Butanoate metabolism in Lacticaseibacillus paracasei subsp. tolerans Lpl7
Subsystem of Lactobacillus paracasei subsp. tolerans Lpl7 (Tjmoutinho/Lactobacillus), a genome-scale metabolic model of Lacticaseibacillus paracasei subsp. tolerans Lpl7. It holds 5 reactions and 4 genes.
The model file names no subsystems; reactions are grouped by the subsystem or pathway that their identifiers have in BiGG, VMH, KEGG or MetaCyc, so a group may be only a fragment of its pathway.

1. (R,R)-Butane-2,3-diol:NAD+ oxidoreductase (rxn02112_c), EC 1.1.1.4
   NAD + BDOH <=> NADH + H+ + ACTN  (cytosol)
   Genes: 1256230_._3_._peg_._1973

2. (R)-Acetoin racemase (rxn02115_c), EC 5.1.2.4
   ACTN <=> (S)-Acetoin  (cytosol)
   Genes: 1256230_._3_._peg_._336

3. Acetoin:NAD+ oxidoreductase (rxn01685_c), EC 1.1.1.-, 1.1.1.304, 1.1.1.5
   NAD + ACTN <=> NADH + H+ + DTYL  (cytosol)
   Genes: 1256230_._3_._peg_._1973

4. rxn02527 (rxn02527_c), EC 1.1.1.-
   NADH + H+ + Butanal <=> NAD + n-Butanol  (cytosol)
   Genes: 1256230_._3_._peg_._1798

5. Acetoacetate:CoA ligase (AMP-forming) (rxn00988_c), EC 6.2.1.16
   ATP + CoA + Acetoacetate => PPi + AMP + H+ + Acetoacetyl-CoA  (cytosol)
   Genes: 1256230_._3_._peg_._2070